AGORA2 Staphylococcus saprophyticus subsp saprophyticus ATCC 15305: Inositol phosphate metabolism
Organism: Staphylococcus saprophyticus subsp saprophyticus ATCC 15305
3 reactions and 1 gene.

- H2O + 1D-myo-inositol 1-phosphate(2-) => myo-inositol + phosphate in the cytosol. Myo-Inositol 1-Phosphatase (EC 3.1.3.25), encoded by g.966.peg.812. Rhea 27673; KEGG R01185; MetaNetX MNXR101570.
- H2O + 1D-myo-inositol 3-phosphate(2-) => myo-inositol + phosphate in the cytosol. Myo-Inositol 3-Phosphatase (EC 3.1.3.25), encoded by g.966.peg.812. Rhea 30742; KEGG R01187; MetaNetX MNXR101574.
- H2O + 1D-myo-inositol 4-phosphate(2-) => myo-inositol + phosphate in the cytosol. Myo-Inositol 4-Phosphatase (EC 3.1.3.25), encoded by g.966.peg.812. Rhea 30738; KEGG R01186; MetaNetX MNXR101579.